# Metabolic pathways - Vreelandella sulfidaeris (part 5 of 8)
KEGG pathway hsr01100
Organism: Vreelandella sulfidaeris (Prokaryotes > Bacteria > other Gammaproteobacteria > Vreelandella)
Derived from the reference map by orthology, which does not show that the pathway is active here.

Galactose degradation, Leloir pathway, galactose => alpha-D-glucose-1P (module M00632, partly present):
(2) alpha-D-Galactose <=> alpha-D-Galactose 1-phosphate. Reaction R01092. No gene is listed for this step.
(3) alpha-D-Galactose 1-phosphate + UDP-glucose <=> UDP-alpha-D-galactose + D-Glucose 1-phosphate. Reaction R00955. No gene is listed for this step.
(4) UDP-alpha-D-galactose <=> UDP-glucose. UDP-glucose <=> UDP-alpha-D-galactose (R00291, EC 5.1.3.2). Catalysed by UDP-glucose 4-epimerase: galE-1 (HSBAA_19330).

Phosphatidylethanolamine (PE) biosynthesis, PA => PS => PE (module M00093, partly present):
(1) Phosphatidate <=> CDP-diacylglycerol. Reaction R01799. No gene is listed for this step.
(2) CDP-diacylglycerol <=> Phosphatidylserine. CDP-diacylglycerol + L-Serine <=> CMP + Phosphatidylserine (R01800, EC 2.7.8.8). Catalysed by CDP-diacylglycerol---serine O-phosphatidyltransferase: HSBAA_55020.
(3) Phosphatidylserine <=> Phosphatidylethanolamine. Phosphatidylserine <=> Phosphatidylethanolamine + CO2 (R02055, EC 4.1.1.65). Catalysed by phosphatidylserine decarboxylase: HSBAA_23400.

GDP-DDmanHep biosynthesis, sedoheptulose-7P => GDP-DDmanHep (module M01028, partly present):
(1) Sedoheptulose 7-phosphate <=> D-glycero-alpha-D-manno-Heptose 7-phosphate (R09769, EC 5.3.1.28). Catalysed by D-sedoheptulose 7-phosphate isomerase: HSBAA_24540.
(2) D-glycero-alpha-D-manno-Heptose 7-phosphate <=> D-glycero-alpha-D-manno-Heptose 1,7-bisphosphate. Reaction R09770. No gene is listed for this step.
(3) D-glycero-alpha-D-manno-Heptose 1,7-bisphosphate <=> D-glycero-alpha-D-manno-Heptose 1-phosphate. D-glycero-alpha-D-manno-Heptose 1,7-bisphosphate + H2O <=> D-glycero-alpha-D-manno-Heptose 1-phosphate + Orthophosphate (R09771, EC 3.1.3.83). Catalysed by D-glycero-D-manno-heptose 1,7-bisphosphate phosphatase: gmhB.
(4) D-glycero-alpha-D-manno-Heptose 1-phosphate <=> GDP-D-glycero-alpha-D-manno-heptose. Reaction R09772. No gene is listed for this step.

UDP-GalNAcA biosynthesis, UDP-GlcNAc => UDP-GalNAcA (module M01036, partly present):
(1) UDP-N-acetyl-alpha-D-glucosamine <=> UDP-N-acetyl-2-amino-2-deoxy-D-glucuronate. UDP-N-acetyl-alpha-D-glucosamine + 2 NAD+ + H2O <=> UDP-N-acetyl-2-amino-2-deoxy-D-glucuronate + 2 NADH + 2 H+ (R00421, EC 1.1.1.136). Catalysed by UDP-N-acetyl-D-glucosamine/UDP-N-acetyl-D-galactosamine dehydrogenase: wbpO (HSBAA_63640).
(2) UDP-N-acetyl-2-amino-2-deoxy-D-glucuronate <=> UDP-N-acetyl-D-galactosaminuronic acid. Reaction R08706. No gene is listed for this step.
(3) From the substrate of step 1: UDP-N-acetyl-alpha-D-glucosamine <=> UDP-N-acetyl-D-galactosamine. Reaction R00418. No gene is listed for this step.
(4) UDP-N-acetyl-D-galactosamine <=> UDP-N-acetyl-D-galactosaminuronic acid. UDP-N-acetyl-D-galactosamine + 2 NAD+ + H2O <=> UDP-N-acetyl-D-galactosaminuronic acid + 2 NADH + 2 H+ (R06894, EC 1.1.1.-). Catalysed by UDP-N-acetyl-D-glucosamine/UDP-N-acetyl-D-galactosamine dehydrogenase: wbpO.

UDP-Xyl/L-Ara biosynthesis, UDP-Glc => UDP-Xyl => UDP-L-Ala (module M00997, partly present):
(1) UDP-glucose <=> UDP-glucuronate. UDP-glucose + H2O + 2 NAD+ <=> UDP-glucuronate + 2 NADH + 2 H+ (R00286, EC 1.1.1.22). Catalysed by UDPglucose 6-dehydrogenase: HSBAA_19300, HSBAA_63880.
(2) UDP-glucuronate <=> UDP-D-xylose. UDP-glucuronate <=> UDP-D-xylose + CO2 (R01384, EC 4.1.1.35). Catalysed by UDP-glucuronate decarboxylase: HSBAA_63820.
(3) UDP-D-xylose <=> UDP-L-arabinose. Reaction R01473. No gene is listed for this step.

Lutein biosynthesis, plants, lycopene => lutein (module M01040, partly present):
(1) Lycopene <=> delta-Carotene. Reaction R06963. No gene is listed for this step.
(2) delta-Carotene <=> alpha-Carotene (R06962, EC 5.5.1.19). Catalysed by lycopene beta-cyclase: HSBAA_53260.
(3) alpha-Carotene <=> Zeinoxanthin. alpha-Carotene + 2 Reduced ferredoxin + H+ + Oxygen <=> Zeinoxanthin + 2 Oxidized ferredoxin + H2O (R07530, EC 1.14.15.24). Catalysed by beta-carotene 3-hydroxylase: HSBAA_53320.
(4) Zeinoxanthin <=> Lutein. Reaction R07531. No gene is listed for this step.

Dimethylsulfoniopropionate (DMSP) degradation, demethylation pathway, DMSP => methanethiol (module M00990, partly present):
(1) S,S-Dimethyl-beta-propiothetin <=> 3-(Methylthio)propanoate. Reaction R10333. No gene is listed for this step.
(2) 3-(Methylthio)propanoate <=> 3-(Methylthio)propanoyl-CoA. ATP + 3-(Methylthio)propanoate + CoA <=> AMP + Diphosphate + 3-(Methylthio)propanoyl-CoA (R10820, EC 6.2.1.44). Catalysed by 3-(methylthio)propionyl---CoA ligase: HSBAA_15770.
(3) 3-(Methylthio)propanoyl-CoA <=> 3-(Methylthio)acryloyl-CoA. 3-(Methylthio)propanoyl-CoA + Acceptor <=> 3-(Methylthio)acryloyl-CoA + Reduced acceptor (R11130, EC 1.3.99.41). Catalysed by 3-(methylsulfanyl)propanoyl-CoA dehydrogenase: HSBAA_41000.
(4) 3-(Methylthio)acryloyl-CoA <=> Methanethiol + Acetaldehyde. Reaction R10936. No gene is listed for this step.

Further reactions:
3-Hydroxypropionyl-CoA <=> Propenoyl-CoA. 3-Hydroxypropionyl-CoA <=> Propenoyl-CoA + H2O (R03045, EC 4.2.1.17). Catalysed by 3-hydroxyacyl-CoA dehydrogenase / enoyl-CoA hydratase / 3-hydroxybutyryl-CoA epimerase / enoyl-CoA isomerase: HSBAA_40570.
3-Oxo-OPC8-CoA <=> OPC6-CoA. OPC6-CoA + Acetyl-CoA <=> CoA + 3-Oxo-OPC8-CoA (R07891, EC 2.3.1.16). Catalysed by acetyl-CoA acyltransferase: fadA.
3-Oxo-OPC6-CoA <=> OPC4-CoA. OPC4-CoA + Acetyl-CoA <=> CoA + 3-Oxo-OPC6-CoA (R07895, EC 2.3.1.16). Catalysed by acetyl-CoA acyltransferase: fadA.
3-Oxo-OPC4-CoA <=> (+)-7-Isojasmonic acid CoA. (+)-7-Isojasmonic acid CoA + Acetyl-CoA <=> CoA + 3-Oxo-OPC4-CoA (R07899, EC 2.3.1.16). Catalysed by acetyl-CoA acyltransferase: fadA.
Acetoacetyl-CoA <=> (R)-3-Hydroxybutanoyl-CoA. (R)-3-Hydroxybutanoyl-CoA + NADP+ <=> Acetoacetyl-CoA + NADPH + H+ (R01977, EC 1.1.1.36). Catalysed by acetoacetyl-CoA reductase: HSBAA_06160.
2-Oxoglutarate <=> L-Glutamate. L-Glutamate + NADP+ + H2O <=> 2-Oxoglutarate + Ammonia + NADPH + H+ (R00248, EC 1.4.1.13, 1.4.1.4). Catalysed by glutamate dehydrogenase (NADP+): HSBAA_04470, HSBAA_61380; glutamate synthase (NADPH) small chain: HSBAA_10470.
5'-Methylthioadenosine <=> 5-Methylthio-D-ribose. 5'-Methylthioadenosine + H2O <=> Adenine + 5-Methylthio-D-ribose (R01401, EC 3.2.2.9). Catalysed by adenosylhomocysteine nucleosidase: HSBAA_31660.
5'-Methylthioadenosine <=> S-Methyl-5-thio-D-ribose 1-phosphate. 5'-Methylthioadenosine + Orthophosphate <=> Adenine + S-Methyl-5-thio-D-ribose 1-phosphate (R01402, EC 2.4.2.28). Catalysed by purine-nucleoside/S-methyl-5'-thioadenosine phosphorylase / adenosine deaminase: HSBAA_55120.
Geranylgeranyl diphosphate <=> Prephytoene diphosphate. 2 Geranylgeranyl diphosphate <=> Diphosphate + Prephytoene diphosphate (R02065, EC 2.5.1.32). Catalysed by 15-cis-phytoene synthase: HSBAA_53310.
Prephytoene diphosphate <=> 15-cis-Phytoene. Prephytoene diphosphate <=> Diphosphate + 15-cis-Phytoene (R04218, EC 2.5.1.32). Catalysed by 15-cis-phytoene synthase: HSBAA_53310.
trans-Anhydromevalonate 5-phosphate <=> Isopentenyl phosphate. trans-Anhydromevalonate 5-phosphate <=> Isopentenyl phosphate + CO2 (R12895, EC 4.1.1.126). Catalysed by flavin prenyltransferase: HSBAA_38200.
(5S,6S)-6-Amino-5-hydroxycyclohexa-1,3-diene-1-carboxylate <=> (1R,6S)-6-Amino-5-oxocyclohex-2-ene-1-carboxylate (R09707, EC 5.3.3.17). Catalysed by trans-2,3-dihydro-3-hydroxyanthranilate isomerase: HSBAA_59240.
5-Aminopentanoate <=> 5-Oxopentanoate. 5-Aminopentanoate + 2-Oxoglutarate <=> 5-Oxopentanoate + L-Glutamate (R02274, EC 2.6.1.48). Catalysed by 4-aminobutyrate aminotransferase / (S)-3-amino-2-methylpropionate transaminase / 5-aminovalerate transaminase: HSBAA_10150, HSBAA_59680.
5-Oxopentanoate <=> Glutarate. 5-Oxopentanoate + NAD+ + H2O <=> Glutarate + NADH + H+ (R02401, EC 1.2.1.20). Catalysed by succinate-semialdehyde dehydrogenase / glutarate-semialdehyde dehydrogenase: HSBAA_28050, HSBAA_59690, HSBAA_59700.
Glutarate <=> Glutaryl-CoA. Glutarate + Succinyl-CoA <=> Glutaryl-CoA + Succinate (R13035, EC 2.8.3.-). Catalysed by glutaryl-CoA transferase: HSBAA_10190.
Glutaryl-CoA <=> Crotonoyl-CoA. Glutaryl-CoA + Electron-transferring flavoprotein <=> Crotonoyl-CoA + Reduced electron-transferring flavoprotein + CO2 (R02488, EC 1.3.8.6). Catalysed by glutaryl-CoA dehydrogenase: HSBAA_10210.
2-Oxoadipate <=> (R)-2-Hydroxyglutarate. 2-Oxoadipate + Oxygen <=> (R)-2-Hydroxyglutarate + CO2 (R13011, EC 1.13.11.93). Catalysed by 2-oxoadipate dioxygenase/decarboxylase: HSBAA_65620.
D-Glycerate <=> 2-Phospho-D-glycerate. D-Glycerate + ATP <=> 2-Phospho-D-glycerate + ADP (R08572, EC 2.7.1.165). Catalysed by glycerate 2-kinase: HSBAA_54140, HSBAA_54150.
4-Methylbenzyl alcohol <=> p-Tolualdehyde. 4-Methylbenzyl alcohol + NAD+ <=> p-Tolualdehyde + NADH + H+ (R05282, EC 1.1.1.90). Catalysed by aryl-alcohol dehydrogenase: HSBAA_61410.
2-Methylbenzyl alcohol <=> 2-Methylbenzaldehyde. 2-Methylbenzyl alcohol + NAD+ <=> 2-Methylbenzaldehyde + NADH + H+ (R05348, EC 1.1.1.90). Catalysed by aryl-alcohol dehydrogenase: HSBAA_61410.
3-Methylbenzyl alcohol <=> 3-Methylbenzaldehyde. 3-Methylbenzyl alcohol + NAD+ <=> 3-Methylbenzaldehyde + NADH + H+ (R05347, EC 1.1.1.90). Catalysed by aryl-alcohol dehydrogenase: HSBAA_61410.
2-(1,2-Epoxy-1,2-dihydrophenyl)acetyl-CoA <=> 2-Oxepin-2(3H)-ylideneacetyl-CoA (R09837, EC 5.3.3.18). Catalysed by 2-(1,2-epoxy-1,2-dihydrophenyl)acetyl-CoA isomerase: HSBAA_34620.
3-Oxo-5,6-dehydrosuberyl-CoA <=> 5-Carboxy-2-pentenoyl-CoA. 3-Oxo-5,6-dehydrosuberyl-CoA + CoA <=> 5-Carboxy-2-pentenoyl-CoA + Acetyl-CoA (R09839, EC 2.3.1.223). Catalysed by 2-(1,2-epoxy-1,2-dihydrophenyl)acetyl-CoA isomerase: HSBAA_34620.
5-Carboxy-2-pentenoyl-CoA <=> (3S)-3-Hydroxyadipyl-CoA. 5-Carboxy-2-pentenoyl-CoA + H2O <=> (3S)-3-Hydroxyadipyl-CoA (R06942, EC 4.2.1.17). Catalysed by 3-hydroxyacyl-CoA dehydrogenase / enoyl-CoA hydratase / 3-hydroxybutyryl-CoA epimerase / enoyl-CoA isomerase: HSBAA_40570.
(3S)-3-Hydroxyadipyl-CoA <=> 3-Oxoadipyl-CoA. (3S)-3-Hydroxyadipyl-CoA + NAD+ <=> 3-Oxoadipyl-CoA + NADH + H+ (R06941, EC 1.1.1.157, 1.1.1.35). Catalysed by 3-hydroxybutyryl-CoA dehydrogenase: HSBAA_15790, HSBAA_34780; 3-hydroxyacyl-CoA dehydrogenase / enoyl-CoA hydratase / 3-hydroxybutyryl-CoA epimerase / enoyl-CoA isomerase: HSBAA_40570.
3-Oxoadipyl-CoA <=> Succinyl-CoA. Succinyl-CoA + Acetyl-CoA <=> CoA + 3-Oxoadipyl-CoA (R00829, EC 2.3.1.16). Catalysed by acetyl-CoA acyltransferase: fadA.
L-Formylkynurenine <=> L-Kynurenine. L-Formylkynurenine + H2O <=> Formate + L-Kynurenine (R01959, EC 3.5.1.9). Catalysed by arylformamidase: HSBAA_20190.
Oxaloacetate <=> Phosphoenolpyruvate. ATP + Oxaloacetate <=> ADP + Phosphoenolpyruvate + CO2 (R00341, EC 4.1.1.49). Catalysed by phosphoenolpyruvate carboxykinase (ATP): HSBAA_19880.
Pyruvate <=> L-Alanine. L-Alanine + 2-Oxoglutarate <=> Pyruvate + L-Glutamate (R00258, EC 2.6.1.2). Catalysed by alanine-synthesizing transaminase: HSBAA_17980.
Anthraniloyl-CoA <=> 2-Methylquinolin-4-ol. Anthraniloyl-CoA + 2 Malonyl-CoA <=> 2-Methylquinolin-4-ol + 3 CO2 + 3 CoA (R12049, EC 2.3.1.-). Catalysed by acyl carrier protein: acpP1 (HSBAA_25380).
Indoleglycerol phosphate <=> Indole. Indoleglycerol phosphate <=> Indole + D-Glyceraldehyde 3-phosphate (R02340, EC 4.2.1.20). Catalysed by tryptophan synthase alpha chain: HSBAA_37150, HSBAA_45140; tryptophan synthase beta chain: HSBAA_45170.
Nitrite <=> Nitric oxide. Nitric oxide + H2O + Ferricytochrome c <=> Nitrite + Ferrocytochrome c + H+ (R00783, EC 1.7.2.1). Catalysed by nitrite reductase (NO-forming): HSBAA_26900.
Nitrite <=> Nitric oxide. Nitric oxide + H2O + Oxidized azurin <=> Nitrite + Reduced azurin + H+ (R00785, EC 1.7.2.1). Catalysed by nitrite reductase (NO-forming): HSBAA_26900.
Acetate <=> Acetyl-CoA. ATP + Acetate + CoA <=> AMP + Diphosphate + Acetyl-CoA (R00235, EC 6.2.1.1). Catalysed by acetyl-CoA synthetase: HSBAA_41030.
Thiamin monophosphate <=> Thiamine. Thiamin monophosphate + H2O <=> Thiamine + Orthophosphate (R02135, EC 3.1.3.100). Catalysed by ribosome biogenesis GTPase / thiamine phosphate phosphatase: rsgA (HSBAA_23430).
2-trans,6-trans-Farnesal <=> Farnesoic acid. 2-trans,6-trans-Farnesal + NAD+ + H2O <=> Farnesoic acid + NADH + H+ (R08146, EC 1.2.1.3). Catalysed by aldehyde dehydrogenase (NAD+): HSBAA_48450.
Uracil <=> 5,6-Dihydrouracil. 5,6-Dihydrouracil + NAD+ <=> Uracil + NADH + H+ (R00977, EC 1.3.1.1). Catalysed by dihydropyrimidine dehydrogenase (NAD+) subunit PreT: HSBAA_58940.
3-Ureidopropionate <=> beta-Alanine. 3-Ureidopropionate + H2O <=> beta-Alanine + CO2 + Ammonia (R00905, EC 3.5.1.6). Catalysed by beta-ureidopropionase: HSBAA_58900; beta-ureidopropionase / N-carbamoyl-L-amino-acid hydrolase: HSBAA_59380, HSBAA_59390, HSBAA_59470.
Thymine <=> (R)-5,6-Dihydrothymine. (R)-5,6-Dihydrothymine + NAD+ <=> Thymine + NADH + H+ (R11026, EC 1.3.1.1). Catalysed by dihydropyrimidine dehydrogenase (NAD+) subunit PreT: HSBAA_58940.
(R)-3-Ureidoisobutyrate <=> (R)-3-Amino-2-methylpropanoate. (R)-3-Ureidoisobutyrate + H2O <=> (R)-3-Amino-2-methylpropanoate + CO2 + Ammonia (R04666, EC 3.5.1.6). Catalysed by beta-ureidopropionase: HSBAA_58900; beta-ureidopropionase / N-carbamoyl-L-amino-acid hydrolase: HSBAA_59380, HSBAA_59390, HSBAA_59470.
5-Hydroxy-2-oxo-4-ureido-2,5-dihydro-1H-imidazole-5-carboxylate <=> (S)-Allantoin. 5-Hydroxy-2-oxo-4-ureido-2,5-dihydro-1H-imidazole-5-carboxylate <=> (S)-Allantoin + CO2 (R06604, EC 4.1.1.97). Catalysed by 2-oxo-4-hydroxy-4-carboxy-5-ureidoimidazoline decarboxylase: HSBAA_51940.
(S)-Allantoin <=> Allantoate. (S)-Allantoin + H2O <=> Allantoate (R02425, EC 3.5.2.5). Catalysed by allantoinase: HSBAA_51630.
L-Serine <=> O-Acetyl-L-serine. L-Serine + Acetyl-CoA <=> O-Acetyl-L-serine + CoA (R00586, EC 2.3.1.30). Catalysed by serine O-acetyltransferase: cysE (HSBAA_09170).
Ammonia <=> L-Glutamine. ATP + L-Glutamate + Ammonia <=> ADP + Orthophosphate + L-Glutamine (R00253, EC 6.3.1.2). Catalysed by glutamine synthetase: HSBAA_03680.
(2R)-3-Sulfolactate <=> 3-Sulfopyruvate. (2R)-3-Sulfolactate + NAD+ <=> 3-Sulfopyruvate + NADH + H+ (R07136, EC 1.1.1.37). Catalysed by malate dehydrogenase: HSBAA_20500.
L-Tyrosine <=> 3-(4-Hydroxyphenyl)pyruvate. L-Tyrosine + 2-Oxoglutarate <=> 3-(4-Hydroxyphenyl)pyruvate + L-Glutamate (R00734, EC 2.6.1.9). Catalysed by histidinol-phosphate aminotransferase: HSBAA_09600, hisC.
3-(4-Hydroxyphenyl)pyruvate <=> Homogentisate. 3-(4-Hydroxyphenyl)pyruvate + Oxygen <=> Homogentisate + CO2 (R02521, EC 1.13.11.27). Catalysed by 4-hydroxyphenylpyruvate dioxygenase: HSBAA_65450.
3-Oxopropanoate <=> Acetyl-CoA. 3-Oxopropanoate + CoA + NAD+ <=> Acetyl-CoA + CO2 + NADH + H+ (R00705, EC 1.2.1.18, 1.2.1.27). Catalysed by malonate-semialdehyde dehydrogenase (acetylating) / methylmalonate-semialdehyde dehydrogenase: HSBAA_47630, HSBAA_59430, HSBAA_60490.
3-Oxopropanoate <=> Acetyl-CoA. 3-Oxopropanoate + CoA + NADP+ <=> Acetyl-CoA + CO2 + NADPH + H+ (R00706, EC 1.2.1.18). Catalysed by malonate-semialdehyde dehydrogenase (acetylating) / methylmalonate-semialdehyde dehydrogenase: HSBAA_47630, HSBAA_59430, HSBAA_60490.
Nitrate <=> Nitrite. Nitrite + Acceptor + H2O <=> Nitrate + Reduced acceptor (R00798, EC 1.7.99.-). Catalysed by nitrate reductase (cytochrome), electron transfer subunit: napB (HSBAA_21270).
D-Galacturonate <=> D-Tagaturonate (R01983, EC 5.3.1.12). Catalysed by glucuronate isomerase: uxaC.
4'-Dephosphorylated 1-PEtN-KDO-lipid A <=> H. pylori KDO-lipid A. 4'-Dephosphorylated 1-PEtN-KDO-lipid A + H2O <=> H. pylori KDO-lipid A + (R)-3-(Tetradecanoyloxy)hexadecanoic acid (R12204, EC 3.1.1.-). Catalysed by lipid A 3-O-deacylase: HSBAA_15850.
L-Serine <=> Pyruvate. L-Serine <=> Pyruvate + Ammonia (R00220, EC 4.3.1.17). Catalysed by L-serine dehydratase: HSBAA_49240.
8-Amino-7-(carboxyamino)nonanoate <=> Dethiobiotin. 8-Amino-7-(carboxyamino)nonanoate + ATP <=> Dethiobiotin + ADP + Orthophosphate (R12934, EC 6.3.3.3). Catalysed by dethiobiotin synthetase: bioD.
dTDP-glucose <=> dTDP-4-oxo-6-deoxy-D-glucose. dTDP-glucose <=> dTDP-4-oxo-6-deoxy-D-glucose + H2O (R06513, EC 4.2.1.46). Catalysed by dTDP-glucose 4,6-dehydratase: HSBAA_19140.
CDP-4-dehydro-6-deoxy-D-glucose <=> CDP-4-dehydro-3,6-dideoxy-D-glucose. CDP-4-dehydro-3,6-dideoxy-D-glucose + NAD+ + H2O <=> CDP-4-dehydro-6-deoxy-D-glucose + NADH + H+ (R03391, EC 1.17.1.1). Catalysed by CDP-4-dehydro-6-deoxyglucose reductase, E3: HSBAA_07720.
CDP-4-dehydro-6-deoxy-D-glucose <=> CDP-4-dehydro-3,6-dideoxy-D-glucose. CDP-4-dehydro-3,6-dideoxy-D-glucose + NADP+ + H2O <=> CDP-4-dehydro-6-deoxy-D-glucose + NADPH + H+ (R03392, EC 1.17.1.1). Catalysed by CDP-4-dehydro-6-deoxyglucose reductase, E3: HSBAA_07720.
1D-myo-Inositol 3-phosphate <=> myo-Inositol. 1D-myo-Inositol 3-phosphate + H2O <=> myo-Inositol + Orthophosphate (R01187, EC 3.1.3.25). Catalysed by myo-inositol-1(or 4)-monophosphatase: suhB (HSBAA_09200).
N4-Acetylaminobutanal <=> 4-Acetamidobutanoate. N4-Acetylaminobutanal + NAD+ + H2O <=> 4-Acetamidobutanoate + NADH + H+ (R05050, EC 1.2.1.3). Catalysed by aldehyde dehydrogenase (NAD+): HSBAA_48450.
(S)-Malate <=> Pyruvate + CO2. (S)-Malate + NADP+ <=> Pyruvate + CO2 + NADPH + H+ (R00216, EC 1.1.1.40). Catalysed by malate dehydrogenase (oxaloacetate-decarboxylating)(NADP+): HSBAA_53370.
Sulfate <=> Adenylyl sulfate. ATP + Sulfate <=> Diphosphate + Adenylyl sulfate (R00529, EC 2.7.7.4). Catalysed by sulfate adenylyltransferase subunit 1: HSBAA_22780.
Sulfite <=> Hydrogen sulfide. Hydrogen sulfide + 3 NADP+ + 3 H2O <=> Sulfite + 3 NADPH + 3 H+ (R00858, EC 1.8.1.2). Catalysed by sulfite reductase (NADPH) hemoprotein beta-component: HSBAA_32860.
1-Acyl-sn-glycerol 3-phosphate <=> Phosphatidate. Phosphatidate + CoA <=> 1-Acyl-sn-glycerol 3-phosphate + Acyl-CoA (R02241, EC 2.3.1.51). Catalysed by 1-acyl-sn-glycerol-3-phosphate acyltransferase: lptA (HSBAA_02420), HSBAA_06310.
2,5-Dioxopentanoate <=> 2-Oxoglutarate. 2,5-Dioxopentanoate + NADP+ + H2O <=> 2-Oxoglutarate + NADPH + H+ (R00264, EC 1.2.1.26, 1.2.1.3). Catalysed by aldehyde dehydrogenase (NAD+): HSBAA_48450; 2,5-dioxopentanoate dehydrogenase: HSBAA_57020, HSBAA_57030.
(S)-1-Pyrroline-5-carboxylate <=> L-Proline. L-Proline + NAD+ <=> (S)-1-Pyrroline-5-carboxylate + NADH + H+ (R01248, EC 1.5.1.2). Catalysed by pyrroline-5-carboxylate reductase: proC.
Canthaxanthin <=> Phoenicoxanthin. Canthaxanthin + 2 Reduced ferredoxin + H+ + Oxygen <=> Phoenicoxanthin + 2 Oxidized ferredoxin + H2O (R07568, EC 1.14.15.24). Catalysed by beta-carotene 3-hydroxylase: HSBAA_53320.
Phoenicoxanthin <=> Astaxanthin. Phoenicoxanthin + 2 Reduced ferredoxin + H+ + Oxygen <=> Astaxanthin + 2 Oxidized ferredoxin + H2O (R07572, EC 1.14.15.24). Catalysed by beta-carotene 3-hydroxylase: HSBAA_53320.
Chorismate <=> Prephenate (R01715, EC 5.4.99.5). Catalysed by chorismate mutase / prephenate dehydratase: HSBAA_28800.
Prephenate <=> Phenylpyruvate. Prephenate <=> Phenylpyruvate + H2O + CO2 (R01373, EC 4.2.1.51). Catalysed by chorismate mutase / prephenate dehydratase: HSBAA_28800.
Phenylpyruvate <=> L-Phenylalanine. L-Phenylalanine + 2-Oxoglutarate <=> Phenylpyruvate + L-Glutamate (R00694, EC 2.6.1.9). Catalysed by histidinol-phosphate aminotransferase: HSBAA_09600, hisC.
alpha-D-Glucose 6-phosphate <=> D-Glucose 1-phosphate. D-Glucose 1-phosphate <=> alpha-D-Glucose 6-phosphate (R00959, EC 5.4.2.2). Catalysed by phosphomannomutase / phosphoglucomutase: HSBAA_06920.
Benzyl alcohol <=> Benzaldehyde. Benzyl alcohol + NAD+ <=> Benzaldehyde + NADH + H+ (R01763, EC 1.1.1.90). Catalysed by aryl-alcohol dehydrogenase: HSBAA_61410.
L-Arogenate <=> L-Phenylalanine. L-Arogenate <=> L-Phenylalanine + H2O + CO2 (R00691, EC 4.2.1.51). Catalysed by chorismate mutase / prephenate dehydratase: HSBAA_28800.
Betaine aldehyde <=> Betaine. Betaine aldehyde + NAD+ + H2O <=> Betaine + NADH + 2 H+ (R02565, EC 1.2.1.8). Catalysed by betaine-aldehyde dehydrogenase: HSBAA_27520, HSBAA_57580.
Betaine aldehyde <=> Betaine. Betaine aldehyde + NADP+ + H2O <=> Betaine + NADPH + 2 H+ (R02566, EC 1.2.1.8). Catalysed by betaine-aldehyde dehydrogenase: HSBAA_27520, HSBAA_57580.
Nitrite <=> Ammonia. Ammonia + 3 NAD+ + 2 H2O <=> Nitrite + 3 NADH + 3 H+ (R00787, EC 1.7.1.15, 1.7.1.4). Catalysed by nitrite reductase (NADH) small subunit: HSBAA_13360; nitrite reductase [NAD(P)H] large subunit: HSBAA_13450.
Nitrite <=> Ammonia. Ammonia + 3 NADP+ + 2 H2O <=> Nitrite + 3 NADPH + 3 H+ (R00789, EC 1.7.1.4). Catalysed by nitrite reductase [NAD(P)H] large subunit: HSBAA_13450.
Starch <=> D-Glucose 1-phosphate. Starch + Orthophosphate <=> Amylose + D-Glucose 1-phosphate (R02111, EC 2.4.1.1). Catalysed by 4-alpha-glucanotransferase: HSBAA_50680.
D-Glucose 1-phosphate <=> D-Glucose 6-phosphate (R08639, EC 5.4.2.2). Catalysed by phosphomannomutase / phosphoglucomutase: HSBAA_06920.
Thiosulfate <=> Tetrathionate. 2 Thiosulfate + 2 Ferricytochrome c <=> Tetrathionate + 2 Ferrocytochrome c (R00029, EC 1.8.2.2). Catalysed by thiosulfate dehydrogenase: HSBAA_21580.
Hexadecanoic acid <=> Palmitoyl-CoA. ATP + Hexadecanoic acid + CoA <=> AMP + Palmitoyl-CoA + Diphosphate (R01280, EC 6.2.1.3). Catalysed by long-chain-fatty-acid---CoA ligase: HSBAA_34710.
Ubiquinone + NADH + H+ => Ubiquinol + NAD+. Ubiquinone + NADH + H+ + 4 H+ <=> Ubiquinol + NAD+ + 4 H+ (R11945, EC 7.1.1.2). Catalysed by NADH-quinone oxidoreductase subunit A: HSBAA_PA_1200; NADH-quinone oxidoreductase subunit H: HSBAA_PA_1220; NADH-quinone oxidoreductase subunit J: HSBAA_PA_1230; NAD(P)H-quinone oxidoreductase subunit 4L: HSBAA_PA_1240.
D-Ribose 5-phosphate <=> 5-Phospho-alpha-D-ribose 1-diphosphate. ATP + D-Ribose 5-phosphate <=> AMP + 5-Phospho-alpha-D-ribose 1-diphosphate (R01049, EC 2.7.6.1). Catalysed by ribose-phosphate pyrophosphokinase: prs (HSBAA_45740).
2-Oxoadipate <=> Glutaryl-CoA. 2-Oxoadipate + CoA + NAD+ <=> Glutaryl-CoA + CO2 + NADH + H+ (R01933, EC 1.2.1.-). Catalysed by dihydrolipoyl dehydrogenase: lpdG; 2-oxoglutarate dehydrogenase E2 component (dihydrolipoamide succinyltransferase): sucB.
Malonyl-[acyl-carrier protein] + Hexadecanoyl-[acp] <=> 3-Oxostearoyl-[acp]. Hexadecanoyl-[acp] + Malonyl-[acyl-carrier protein] <=> 3-Oxostearoyl-[acp] + Acyl-carrier protein + CO2 (R07762, EC 2.3.1.179, 2.3.1.41). Catalysed by 3-oxoacyl-[acyl-carrier-protein] synthase I: fabB; 3-oxoacyl-[acyl-carrier-protein] synthase II: fabF.
3-Oxostearoyl-[acp] <=> (3R)-3-Hydroxyoctadecanoyl-[acyl-carrier protein]. 3-Oxostearoyl-[acp] + NADPH + H+ <=> (3R)-3-Hydroxyoctadecanoyl-[acyl-carrier protein] + NADP+ (R07763, EC 1.1.1.100). Catalysed by 3-oxoacyl-[acyl-carrier protein] reductase: HSBAA_25370, HSBAA_27930, HSBAA_57410, HSBAA_65490.
(3R)-3-Hydroxyoctadecanoyl-[acyl-carrier protein] <=> (2E)-Octadecenoyl-[acp]. (3R)-3-Hydroxyoctadecanoyl-[acyl-carrier protein] <=> (2E)-Octadecenoyl-[acp] + H2O (R07764, EC 2.3.1.-, 4.2.1.-). Catalysed by 3-hydroxyacyl-[acyl-carrier-protein] dehydratase: fabZ.
Retinol <=> Retinal. Retinol + NAD+ <=> Retinal + NADH + H+ (R02124, EC 1.1.1.1). Catalysed by S-(hydroxymethyl)glutathione dehydrogenase / alcohol dehydrogenase: HSBAA_49180; alcohol dehydrogenase, propanol-preferring: adhA (HSBAA_51130).
Links beta-Carotene and Zeaxanthin. beta-Carotene + 4 Reduced ferredoxin + 2 H+ + 2 Oxygen <=> Zeaxanthin + 4 Oxidized ferredoxin + 2 H2O (R09747, EC 1.14.15.24). Catalysed by beta-carotene 3-hydroxylase: HSBAA_53320.
CoA <=> Acyl-carrier protein. CoA + Apo-[acyl-carrier protein] <=> Adenosine 3',5'-bisphosphate + Acyl-carrier protein (R01625, EC 2.7.8.7). Catalysed by holo-[acyl-carrier protein] synthase: acpS (HSBAA_26110).
Pantetheine 4'-phosphate <=> Dephospho-CoA. Dephospho-CoA + H2O <=> Pantetheine 4'-phosphate + AMP (R03036, EC 3.6.1.9). Catalysed by nucleoside triphosphate diphosphatase: HSBAA_26200.
Acetyl-CoA <=> Malonyl-CoA. Malonyl-CoA <=> Acetyl-CoA + CO2 (R00233, EC 4.1.1.9). Catalysed by malonyl-CoA decarboxylase: HSBAA_58110.
Acetoacetyl-CoA <=> Acetoacetate. Succinyl-CoA + Acetoacetate <=> Succinate + Acetoacetyl-CoA (R00410, EC 2.8.3.5). Catalysed by 3-oxoacid CoA-transferase subunit A: HSBAA_31490; 3-oxoacid CoA-transferase subunit B: HSBAA_31510.
Acetoacetyl-CoA <=> (S)-3-Hydroxybutanoyl-CoA. (S)-3-Hydroxybutanoyl-CoA + NADP+ <=> Acetoacetyl-CoA + NADPH + H+ (R01976, EC 1.1.1.157). Catalysed by 3-hydroxybutyryl-CoA dehydrogenase: HSBAA_15790, HSBAA_34780.
(S)-3-Hydroxybutanoyl-CoA <=> (R)-3-Hydroxybutanoyl-CoA (R03276, EC 5.1.2.3). Catalysed by 3-hydroxyacyl-CoA dehydrogenase / enoyl-CoA hydratase / 3-hydroxybutyryl-CoA epimerase / enoyl-CoA isomerase: HSBAA_40570.
(R)-3-Hydroxybutanoyl-CoA <=> Poly-beta-hydroxybutyrate. n (R)-3-Hydroxybutanoyl-CoA <=> Poly-beta-hydroxybutyrate + n CoA (R04254, EC 2.3.1.304). Catalysed by poly[(R)-3-hydroxyalkanoate] polymerase subunit PhaC: HSBAA_42960.
Crotonoyl-CoA <=> Butanoyl-CoA. Butanoyl-CoA + NAD+ <=> Crotonoyl-CoA + NADH + H+ (R01171, EC 1.3.1.44). Catalysed by enoyl-[acyl-carrier protein] reductase / trans-2-enoyl-CoA reductase (NAD+): HSBAA_46920.
3-Oxopropanoate <=> beta-Alanine. beta-Alanine + 2-Oxoglutarate <=> 3-Oxopropanoate + L-Glutamate (R00908, EC 2.6.1.19, 2.6.1.55). Catalysed by 4-aminobutyrate aminotransferase / (S)-3-amino-2-methylpropionate transaminase / 5-aminovalerate transaminase: HSBAA_10150, HSBAA_59680; taurine---2-oxoglutarate transaminase: HSBAA_60040.
Propanoyl-CoA <=> 2-Methylacetoacetyl-CoA. Propanoyl-CoA + Acetyl-CoA <=> CoA + 2-Methylacetoacetyl-CoA (R00927, EC 2.3.1.16). Catalysed by acetyl-CoA acyltransferase: fadA.
L-Glutamate <=> L-Glutamine. L-Glutamine + H2O <=> L-Glutamate + Ammonia (R00256, EC 3.5.1.2, 6.3.5.5). Catalysed by glutaminase: HSBAA_38620; carbamoyl-phosphate synthase large subunit: HSBAA_05270, HSBAA_05280; carbamoyl-phosphate synthase small subunit: carA.
2-Oxoglutaramate <=> 2-Oxoglutarate. 2-Oxoglutaramate + H2O <=> 2-Oxoglutarate + Ammonia (R00269, EC 3.5.1.3). Catalysed by omega-amidase: HSBAA_34390.
L-Glutamate <=> D-Glutamate (R00260, EC 5.1.1.3). Catalysed by glutamate racemase: HSBAA_12490, murI (HSBAA_17730).
2-Oxoglutarate <=> L-Glutamate. 2 L-Glutamate + NADP+ <=> L-Glutamine + 2-Oxoglutarate + NADPH + H+ (R00114, EC 1.4.1.13). Catalysed by glutamate synthase (NADPH) small chain: HSBAA_10470.
L-Glutamate <=> (S)-1-Pyrroline-5-carboxylate. (S)-1-Pyrroline-5-carboxylate + NAD+ + 2 H2O <=> L-Glutamate + NADH + H+ (R00707, EC 1.2.1.88). Catalysed by RHH-type transcriptional regulator, proline utilization regulon repressor / proline dehydrogenase / delta 1-pyrroline-5-carboxylate dehydrogenase: HSBAA_40230.
Glyoxylate <=> Glycolate. Glycolate + NADP+ <=> Glyoxylate + NADPH + H+ (R00465, EC 1.1.1.79). Catalysed by glyoxylate/hydroxypyruvate reductase: HSBAA_50560.
L-erythro-4-Hydroxyglutamate <=> L-1-Pyrroline-3-hydroxy-5-carboxylate. L-1-Pyrroline-3-hydroxy-5-carboxylate + NAD+ + 2 H2O <=> L-erythro-4-Hydroxyglutamate + NADH + H+ (R04444, EC 1.2.1.88). Catalysed by RHH-type transcriptional regulator, proline utilization regulon repressor / proline dehydrogenase / delta 1-pyrroline-5-carboxylate dehydrogenase: HSBAA_40230.
L-erythro-4-Hydroxyglutamate <=> L-1-Pyrroline-3-hydroxy-5-carboxylate. L-1-Pyrroline-3-hydroxy-5-carboxylate + NADP+ + 2 H2O <=> L-erythro-4-Hydroxyglutamate + NADPH + H+ (R04445, EC 1.2.1.88). Catalysed by RHH-type transcriptional regulator, proline utilization regulon repressor / proline dehydrogenase / delta 1-pyrroline-5-carboxylate dehydrogenase: HSBAA_40230.
L-erythro-4-Hydroxyglutamate <=> L-4-Hydroxyglutamate semialdehyde. L-erythro-4-Hydroxyglutamate + NADH + H+ <=> L-4-Hydroxyglutamate semialdehyde + NAD+ + H2O (R05051, EC 1.2.1.88). Catalysed by RHH-type transcriptional regulator, proline utilization regulon repressor / proline dehydrogenase / delta 1-pyrroline-5-carboxylate dehydrogenase: HSBAA_40230.
Glyoxylate <=> Glycolate. Glycolate + Acceptor <=> Glyoxylate + Reduced acceptor (R00476, EC 1.1.99.14). Catalysed by glycolate dehydrogenase FAD-linked subunit: HSBAA_52080, HSBAA_52250; glycolate dehydrogenase iron-sulfur subunit: HSBAA_52300.
L-Serine + Glyoxylate <=> Glycine + Hydroxypyruvate. L-Serine + Pyruvate <=> Hydroxypyruvate + L-Alanine (R00585, EC 2.6.1.51). Catalysed by alanine-glyoxylate transaminase / serine-glyoxylate transaminase / serine-pyruvate transaminase: HSBAA_52090.
Hydroxypyruvate <=> 2-Hydroxy-3-oxopropanoate (R01394, EC 5.3.1.22). Catalysed by hydroxypyruvate isomerase: HSBAA_60590.
Glycine <=> L-Threonine. L-Threonine <=> Glycine + Acetaldehyde (R00751, EC 4.1.2.48). Catalysed by threonine aldolase: HSBAA_44090.
Pyruvate <=> (S)-Lactate. (S)-Lactate + 2 Ferricytochrome c <=> Pyruvate + 2 Ferrocytochrome c + 2 H+ (R00196, EC 1.1.2.3). Catalysed by L-lactate dehydrogenase (cytochrome): HSBAA_19900, HSBAA_61860.
Acetate <=> Acetyl adenylate. ATP + Acetate <=> Diphosphate + Acetyl adenylate (R00316, EC 6.2.1.1). Catalysed by acetyl-CoA synthetase: HSBAA_41030.
Acetyl adenylate <=> Acetyl-CoA. Acetyl adenylate + CoA <=> AMP + Acetyl-CoA (R00236, EC 6.2.1.1). Catalysed by acetyl-CoA synthetase: HSBAA_41030.
Acetaldehyde <=> Acetate. Acetaldehyde + NAD+ + H2O <=> Acetate + NADH + H+ (R00710, EC 1.2.1.3). Catalysed by aldehyde dehydrogenase (NAD+): HSBAA_48450.
Acetaldehyde <=> Acetate. Acetaldehyde + NADP+ + H2O <=> Acetate + NADPH + H+ (R00711, EC 1.2.1.-). Catalysed by aldehyde dehydrogenase: exaC (HSBAA_51140).
Acetyl phosphate <=> Acetate. Acetyl phosphate + H2O <=> Acetate + Orthophosphate (R00317, EC 3.6.1.7). Catalysed by acylphosphatase: HSBAA_31930.
Pyruvate <=> Acetyl-CoA. Pyruvate + CoA + NAD+ <=> Acetyl-CoA + CO2 + NADH + H+ (R00209, EC 1.2.1.104). Catalysed by pyruvate dehydrogenase E1 component: aceE (HSBAA_52820); dihydrolipoyl dehydrogenase: lpdG; pyruvate dehydrogenase E2 component (dihydrolipoyllysine-residue acetyltransferase): aceF (HSBAA_52800).
Pyruvate <=> (R)-Lactate. (R)-Lactate + NAD+ <=> Pyruvate + NADH + H+ (R00704, EC 1.1.1.28). Catalysed by D-lactate dehydrogenase: HSBAA_64260.
Pyruvate <=> L-Cysteine. L-Cysteine + H2O <=> Hydrogen sulfide + Pyruvate + Ammonia (R00782, EC 4.4.1.13). Catalysed by cysteine-S-conjugate beta-lyase: HSBAA_06100.
L-Cystine <=> Thiocysteine. L-Cystine + H2O <=> Pyruvate + Ammonia + Thiocysteine (R02408, EC 4.4.1.13). Catalysed by cysteine-S-conjugate beta-lyase: HSBAA_06100.
D-Alanine <=> D-Alanyl-D-alanine. ATP + 2 D-Alanine <=> ADP + Orthophosphate + D-Alanyl-D-alanine (R01150, EC 6.3.2.4). Catalysed by D-alanine-D-alanine ligase: ddlB (HSBAA_24790).
Pyruvate <=> Mercaptopyruvate. Mercaptopyruvate + Thioredoxin <=> Hydrogen sulfide + Pyruvate + Thioredoxin disulfide (R03105, EC 2.8.1.2). Catalysed by thiosulfate/3-mercaptopyruvate sulfurtransferase: HSBAA_23420, HSBAA_33790.
Pyruvate <=> Acetate. Pyruvate + Ubiquinone + H2O <=> Acetate + Ubiquinol + CO2 (R03145, EC 1.2.5.1). Catalysed by pyruvate dehydrogenase (quinone): HSBAA_09250.
L-Cysteine + [Enzyme]-cysteine <=> [Enzyme]-S-sulfanylcysteine. [Enzyme]-cysteine + L-Cysteine <=> [Enzyme]-S-sulfanylcysteine + L-Alanine (R07460, EC 2.8.1.7). Catalysed by cysteine desulfurase: HSBAA_09140.
Taurine <=> Sulfoacetaldehyde. Taurine + 2-Oxoglutarate <=> Sulfoacetaldehyde + L-Glutamate (R01684, EC 2.6.1.55). Catalysed by taurine---2-oxoglutarate transaminase: HSBAA_60040.
Sulfoacetaldehyde <=> 2-Hydroxyethanesulfonate. Sulfoacetaldehyde + NADPH + H+ <=> 2-Hydroxyethanesulfonate + NADP+ (R02600, EC 1.1.1.313). Catalysed by sulfoacetaldehyde reductase: HSBAA_60050.
Phosphoenolpyruvate <=> Pyruvate. Nucleoside triphosphate + Pyruvate <=> NDP + Phosphoenolpyruvate (R02320, EC 2.7.1.40). Catalysed by pyruvate kinase: pykA, HSBAA_51490.
Oxaloacetate <=> Pyruvate. Oxaloacetate + 2 Sodium cation <=> Pyruvate + CO2 + 2 Sodium cation (R12212, EC 7.2.4.2). Catalysed by oxaloacetate decarboxylase (Na+ extruding) subunit alpha: HSBAA_10750; oxaloacetate decarboxylase (Na+ extruding) subunit gamma: oadG (HSBAA_10720); carboxybiotin decarboxylase: oadB (HSBAA_10760).
